glycolysis IV (plant cytosol) in an organism or community that the file does not name
Subsystem of ecoli (jotech/gapseq), a genome-scale metabolic model of an organism or community that the file does not name. It holds 37 reactions and 21 genes.

- 2-Phospho-D-glycerate <-> H2O + Phosphoenolpyruvate in the cytosol. 2-phospho-D-glycerate hydro-lyase (phosphoenolpyruvate-forming) (EC 4.2.1.11), encoded by NP_417259.1.
- H+ + ADP + Phosphoenolpyruvate -> Pyruvate + ATP in the cytosol. ATP:pyruvate 2-O-phosphotransferase (EC 2.7.1.40), encoded by NP_416191.1 or NP_416368.1.
- H+ + Phosphoenolpyruvate + GDP -> Pyruvate + GTP in the cytosol. GTP:pyruvate 2-O-phosphotransferase (EC 2.7.1.40), encoded by NP_416191.1 or NP_416368.1.
- H+ + Phosphoenolpyruvate + CDP -> Pyruvate + CTP in the cytosol. CTP:pyruvate 2-O-phosphotransferase (EC 2.7.1.40), encoded by NP_416191.1 or NP_416368.1.
- CTP + D-fructose-6-phosphate -> H+ + CDP + D-fructose-1,6-bisphosphate in the cytosol. CTP:D-fructose-6-phosphate 1-phosphotransferase (EC 2.7.1.11), encoded by NP_416237.3 or NP_418351.1.
- D-fructose-1,6-bisphosphate <-> Glycerone-phosphate + Glyceraldehyde3-phosphate in the cytosol. D-fructose-1,6-bisphosphate D-glyceraldehyde-3-phosphate-lyase (glycerone-phosphate-forming) (EC 4.1.2.13), encoded by NP_416599.2 or NP_416600.4 or NP_417400.1 or NP_417606.1.
- Glyceraldehyde3-phosphate <-> Glycerone-phosphate in the cytosol. D-glyceraldehyde-3-phosphate aldose-ketose-isomerase (EC 5.3.1.1), encoded by NP_418354.1.
- Sedoheptulose 1,7-bisphosphate <-> Glycerone-phosphate + D-Erythrose4-phosphate in the cytosol. Sedoheptulose 1,7-bisphosphate D-glyceraldehyde-3-phosphate-lyase (EC 4.1.2.13), encoded by NP_416599.2 or NP_416600.4 or NP_417400.1 or NP_417606.1.
- D-fructose-1-phosphate <-> Glycerone-phosphate + D-Glyceraldehyde in the cytosol. D-Fructose 1-phosphate D-glyceraldehyde-3-phosphate-lyase (EC 4.1.2.13), encoded by NP_416599.2 or NP_416600.4 or NP_417400.1 or NP_417606.1.
- 1,6-di-O-phosphonato-beta-D-fructofuranose <-> Glycerone-phosphate + Glyceraldehyde3-phosphate in the cytosol. beta-D-fructose-1,6-bisphosphate D-glyceraldehyde-3-phosphate-lyase (glycerone-phosphate-forming) (EC 4.1.2.13), encoded by NP_416599.2 or NP_416600.4 or NP_417400.1 or NP_417606.1.
- H2O + NADP + Glyceraldehyde3-phosphate -> 2 H+ + NADPH + 3-Phosphoglycerate in the cytosol. D-glyceraldehyde 3-phosphate:NADP+ oxidoreductase (EC 1.2.1.9), encoded by NP_414846.1 or NP_415816.1 or NP_415903.4 or NP_415933.1 or NP_415961.1 or NP_417147.1.
- ATP + 3-Phosphoglycerate <-> ADP + 1,3-Bisphospho-D-glycerate in the cytosol. ATP:3-phospho-D-glycerate 1-phosphotransferase (EC 2.7.2.3), encoded by NP_417401.1.
- Phosphate + NAD + Glyceraldehyde3-phosphate <-> H+ + NADH + 1,3-Bisphospho-D-glycerate in the cytosol. D-Glyceraldehyde-3-phosphate:NAD+ oxidoreductase(phosphorylating) (EC 1.2.1.12), encoded by NP_416293.1 or NP_417402.1.
- 2-Phospho-D-glycerate <-> 3-Phosphoglycerate in the cytosol. 2-Phospho-D-glycerate 2,3-phosphomutase (EC 5.4.2.12), encoded by NP_415276.1 or NP_418069.1.
- CTP + Sedoheptulose7-phosphate -> H+ + CDP + Sedoheptulose 1,7-bisphosphate in the cytosol. CTP:Sedoheptulose 7-phosphate 1-phosphotransferase (EC 2.7.1.11), encoded by NP_416237.3 or NP_418351.1.
- CTP + D-Tagatose 6-phosphate -> H+ + CDP + D-Tagatose 1,6-biphosphate in the cytosol. CTP:D-Tagatose 6-phosphate 1-phosphotransferase (EC 2.7.1.11), encoded by NP_416237.3 or NP_418351.1.
- CTP + 6-O-phosphonato-beta-D-fructofuranose -> H+ + CDP + 1,6-di-O-phosphonato-beta-D-fructofuranose in the cytosol. CTP:D-fructose-6-phosphate 1-phosphotransferase (EC 2.7.1.11), encoded by NP_416237.3 or NP_418351.1.
- H+ + UDP + Phosphoenolpyruvate -> Pyruvate + UTP in the cytosol. UTP:pyruvate 2-O-phosphotransferase (EC 2.7.1.40), encoded by NP_416191.1 or NP_416368.1.
- UTP + D-fructose-6-phosphate -> H+ + UDP + D-fructose-1,6-bisphosphate in the cytosol. UTP:D-fructose-6-phosphate 1-phosphotransferase (EC 2.7.1.11), encoded by NP_416237.3 or NP_418351.1.
- UTP + Sedoheptulose7-phosphate -> H+ + UDP + Sedoheptulose 1,7-bisphosphate in the cytosol. UTP:Sedoheptulose 7-phosphate 1-phosphotransferase (EC 2.7.1.11), encoded by NP_416237.3 or NP_418351.1.
- UTP + D-Tagatose 6-phosphate -> H+ + UDP + D-Tagatose 1,6-biphosphate in the cytosol. UTP:D-Tagatose 6-phosphate 1-phosphotransferase (EC 2.7.1.11), encoded by NP_416237.3 or NP_418351.1.
- UTP + 6-O-phosphonato-beta-D-fructofuranose -> H+ + UDP + 1,6-di-O-phosphonato-beta-D-fructofuranose in the cytosol. UTP:D-fructose-6-phosphate 1-phosphotransferase (EC 2.7.1.11), encoded by NP_416237.3 or NP_418351.1.
- H+ + Phosphoenolpyruvate + IDP -> Pyruvate + ITP in the cytosol. ITP:pyruvate 2-O-phosphotransferase (EC 2.7.1.40), encoded by NP_416191.1 or NP_416368.1.
- ITP + D-fructose-6-phosphate -> H+ + IDP + D-fructose-1,6-bisphosphate in the cytosol. ITP:D-fructose-6-phosphate 1-phosphotransferase (EC 2.7.1.11), encoded by NP_416237.3 or NP_418351.1.
- ITP + Sedoheptulose7-phosphate -> H+ + IDP + Sedoheptulose 1,7-bisphosphate in the cytosol. ITP:Sedoheptulose 7-phosphate 1-phosphotransferase (EC 2.7.1.11), encoded by NP_416237.3 or NP_418351.1.
- ITP + D-Tagatose 6-phosphate -> H+ + IDP + D-Tagatose 1,6-biphosphate in the cytosol. ITP:D-Tagatose 6-phosphate 1-phosphotransferase (EC 2.7.1.11), encoded by NP_416237.3 or NP_418351.1.
- ITP + 6-O-phosphonato-beta-D-fructofuranose -> H+ + IDP + 1,6-di-O-phosphonato-beta-D-fructofuranose in the cytosol. ITP:D-fructose-6-phosphate 1-phosphotransferase (EC 2.7.1.11), encoded by NP_416237.3 or NP_418351.1.
- H+ + Phosphoenolpyruvate + dADP -> Pyruvate + dATP in the cytosol. dATP:pyruvate 2-O-phosphotransferase (EC 2.7.1.40), encoded by NP_416191.1 or NP_416368.1.
- H+ + Phosphoenolpyruvate + dGDP -> Pyruvate + dGTP in the cytosol. dGTP:pyruvate 2-O-phosphotransferase (EC 2.7.1.40), encoded by NP_416191.1 or NP_416368.1.
- H+ + Phosphoenolpyruvate + NDP -> Pyruvate + NTP in the cytosol. NTP:pyruvate O2-phosphotransferase (EC 2.7.1.40), encoded by NP_416191.1 or NP_416368.1.
- ATP + D-fructose-6-phosphate -> H+ + ADP + D-fructose-1,6-bisphosphate in the cytosol. ATP:D-fructose-6-phosphate 1-phosphotransferase (EC 2.7.1.11), encoded by NP_416237.3 or NP_418351.1.
- PPi + D-fructose-6-phosphate -> Phosphate + H+ + D-fructose-1,6-bisphosphate in the cytosol. diphosphate:D-fructose-6-phosphate 1-phosphotransferase (EC 2.7.1.90), encoded by NP_418351.1.
- ATP + Sedoheptulose7-phosphate -> H+ + ADP + Sedoheptulose 1,7-bisphosphate in the cytosol. ATP:Sedoheptulose 7-phosphate 1-phosphotransferase (EC 2.7.1.11), encoded by NP_416237.3 or NP_418351.1.
- ATP + D-Tagatose 6-phosphate -> H+ + ADP + D-Tagatose 1,6-biphosphate in the cytosol. ATP:D-tagatose-6-phosphate 1-phosphotransferase (EC 2.7.1.11), encoded by NP_416237.3 or NP_418351.1.
- 3-Phospho-D-erythronate <-> H2O + Phosphoenol-4-deoxy-3-tetrulosonate in the cytosol. 3-Phospho-D-erythronate hydro-lyase (EC 4.2.1.11), encoded by NP_417259.1.
- PPi + 6-O-phosphonato-beta-D-fructofuranose -> Phosphate + H+ + 1,6-di-O-phosphonato-beta-D-fructofuranose in the cytosol. diphosphate:beta-D-fructose-6-phosphate 1-phosphotransferase (EC 2.7.1.90), encoded by NP_418351.1.
- ATP + 6-O-phosphonato-beta-D-fructofuranose -> H+ + ADP + 1,6-di-O-phosphonato-beta-D-fructofuranose in the cytosol. ATP:D-fructose-6-phosphate 1-phosphotransferase (EC 2.7.1.11), encoded by NP_416237.3 or NP_418351.1.

Genes: NP_416191.1, NP_416368.1, NP_417259.1, NP_416237.3, NP_418351.1, NP_418354.1, NP_414846.1, NP_415816.1, NP_415903.4, NP_415933.1, NP_415961.1, NP_417147.1, NP_416293.1, NP_417402.1, NP_416599.2, NP_416600.4, NP_417400.1, NP_417606.1, NP_417401.1, NP_415276.1, NP_418069.1